Organism: Rattus norvegicus
Category: Metabolic
Propagated by homology from PW023516

Reactions among these elements
1. Dihydroxyacetone phosphate + NADH => Glycerol 3-phosphate + NAD; catalyst: Glycerol-3-phosphate dehydrogenase [NAD(+)], cytoplasmic
2. Gondoyl-CoA + Glycerol 3-phosphate => Coenzyme A + LysoPA(20:1(11Z)/0:0); catalyst: Glycerol-3-phosphate acyltransferase (Gpat2)
3. LysoPA(20:1(11Z)/0:0) + Eicosanoyl-CoA => Coenzyme A + PA(20:1(11Z)/20:0); catalyst: 1-Acyl-sn-glycerol-3-phosphate acyltransferase
4. PA(20:1(11Z)/20:0) + Water => DG(20:1(11Z)/20:0/0:0) + Phosphate; catalyst: Phosphatidate phosphatase
5. DG(20:1(11Z)/20:0/0:0) + Stearidonoyl-CoA => TG(20:1(11Z)/20:0/18:4(6Z,9Z,12Z,15Z)) + Coenzyme A; catalyst: Diacylglycerol O-acyltransferase

Proteins
Glycerol-3-phosphate dehydrogenase [NAD(+)], cytoplasmic (Gpd1, Q5I0F4)

Metabolites
Coenzyme A; DG(20:1(11Z)/20:0/0:0); Dihydroxyacetone phosphate; Eicosanoyl-CoA; Glycerol 3-phosphate; Gondoyl-CoA; Hydrogen Ion; LysoPA(20:1(11Z)/0:0); NAD; NADH; PA(20:1(11Z)/20:0); Phosphate; Stearidonoyl-CoA; TG(20:1(11Z)/20:0/18:4(6Z,9Z,12Z,15Z)); Water

Summary
A triglyceride (TG, triacylglycerol, TAG, or triacylglyceride) is an ester derived from glycerol and three fatty acids. Triglycerides are the main constituents of body fat in humans and other animals, as well as vegetable fat. They are also present in the blood to enable the bidirectional transference of adipose fat and blood glucose from the liver, and are a major component of human skin oils. (Wikipedia) De novo biosynthesis of triglycerides is also known as the phosphatidic acid pathway, and it is mainly associated with the liver and adipose tissue. All membrane-localized enzymes are coloured dark green in the image. First, dihydroxyacetone phosphate (or glycerone phosphate) from glycolysis is used by the cytosolic enzyme glycerol-3-phosphate dehydrogenase [NAD(+)] to synthesize sn-glycerol 3-phosphate. Second, the mitochondrial outer membrane enzyme glycerol-3-phosphate acyltransferase esterifies an acyl-group to the sn-1 position of sn-glycerol 3-phosphate to form 1-acyl-sn-glycerol 3-phosphate (lysophosphatidic acid or LPA). The next three steps are localized to the endoplasmic reticulum membrane. The enzyme 1-acyl-sn-glycerol-3-phosphate acyltransferase converts LPA into phosphatidic acid (1,2-diacyl-sn-glycerol 3-phosphate) by esterifying an acyl-group to the sn-2 position of the glycerol backbone. Next, magnesium-dependent phosphatidate phosphatase catalyzes the conversion of phosphatidic acid into diacylglycerol. Last, the enzyme diacylglycerol O-acyltransferase synthesizes triacylglycerol from diacylglycerol and a fatty acyl-CoA.

Pathway: De Novo Triacylglycerol Biosynthesis TG(20:1(11Z)/20:0/18:4(6Z,9Z,12Z,15Z)) (PW173290)